AGORA2 Enterococcus faecalis SF105: Tyrosine metabolism
Organism: Enterococcus faecalis SF105
5 reactions and 6 genes.

- L-dopa + H+ -> CO2 + Dopamine in the cytosol. 3-Hydroxy-L-Tyrosine Carboxy-Lyase (EC 4.1.1.28), encoded by 1158658.3.1028.peg.
- NAD+ + Prephenate -> 3-(4-hydroxyphenyl)pyruvate + CO2 + NADH in the cytosol. prephenate dehydrogenase (EC 1.3.1.12), encoded by 1158658.3.1947_15.peg.
- 2-Oxoglutarate + L-tyrosine <-> 3-(4-hydroxyphenyl)pyruvate + L-glutamate in the cytosol. Tyrosine Transaminase (EC 2.6.1.1, 2.6.1.5, 2.6.1.57, 2.6.1.9), encoded by 1158658.3.1274_21.peg or 1158658.3.161_21.peg or 1158658.3.2541_21.peg.
- NADP+ + Prephenate -> 3-(4-hydroxyphenyl)pyruvate + CO2 + NADPH in the cytosol. PrephenateNADP+ oxidoreductase(decarboxylating) (EC 1.3.1.13), encoded by UM9_RS14285.
- H+ + L-tyrosine -> CO2 + Tyramine in the cytosol. L-Tyrosine Carboxy-Lyase (EC 4.1.1.25, 4.1.1.28), encoded by 1158658.3.1028.peg.